guanosine ribonucleotides de novo biosynthesis in Streptococcus constellatus subsp. constellatus
Subsystem of Generated by homology with MetaCyc database (JunGeng/Microbiota-D3), a genome-scale metabolic model of Streptococcus constellatus subsp. constellatus. It holds 4 reactions and 4 genes.

- IMP + NAD+ + H2O <=> NADH + H+ + XMP in the system. IMP dehydrogenase;inosine-5'-monophosphate dehydrogenase;inosine 5'-monophosphate dehydrogenase (EC 1.1.1.205), encoded by guaB [WP_006270353.1].
- ATP + L-glutamine + H2O + XMP => AMP + L-glutamate + GMP + diphosphate + 2 H+ in the system. GMP synthase;xanthosine-5'-phosphate:L-glutamine amido-ligase (AMP-forming) (EC 6.3.5.2), encoded by guaA [WP_006269476.1].
- ATP + GMP <=> ADP + GDP in the system. GMP kinase;guanylate kinase (EC 2.7.4.8), encoded by gmk [WP_003070249.1].
- ATP + GDP => ADP + GTP in the system. GDP kinase (EC 2.7.4.6), encoded by ndk [WP_003068898.1].

Genes: guaB, gmk, guaA, ndk